One subsystem of Shewanella_baltica_A7_bc53_testmultiplegenomes (TheMEMOLab/SalmonMicrobialGenomeAtlas_SMGA), a genome-scale metabolic model of Shewanella baltica: 6 reactions and 5 genes.
The model file names no subsystems; reactions are grouped by the subsystem or pathway that their identifiers have in BiGG, VMH, KEGG or MetaCyc, so a group may be only a fragment of its pathway.

1. biotin CoA ligase AMP forming, EC 6.2.1.11, 6.3.4.10, 6.3.4.11
   ATP + Biotin → Diphosphate + Biotinyl 5 AMP  (cytosol)
   Genes: Shewanella_baltica_A7_bc53__testmultiplegenomes.RAST.CDS.206

2. Biotinyl 5 AMP apo carboxylase ligase AMP forming, EC 6.3.4.10, 6.3.4.11, 6.3.4.15
   Biotinyl 5 AMP + Apocarboxylase (Lys residue) ⇌ H+ + AMP + Holocarboxylase (biotin covalent bound to Lys residue of apoC)  (cytosol)
   Genes: Shewanella_baltica_A7_bc53__testmultiplegenomes.RAST.CDS.206

3. 6 Carboxyhexanoyl CoA L alanine C carboxyhexanoyltransferase decarboxylating, EC 2.3.1.47
   H+ + L-Alanine + Pimeloyl-CoA → CO2 + CoA + 8-Amino-7-oxononanoate  (cytosol)
   Genes: Shewanella_baltica_A7_bc53__testmultiplegenomes.RAST.CDS.2951

4. S Adenosyl L methionine 8 amino 7 oxononanoate aminotransferase, EC 2.6.1.62
   S-Adenosyl-L-methionine + 8-Amino-7-oxononanoate ⇌ S-Adenosyl-4-methylthio-2-oxobutanoate + 7,8-Diaminononanoate  (cytosol)
   Genes: Shewanella_baltica_A7_bc53__testmultiplegenomes.RAST.CDS.2953

5. 7 8 Diaminononanoate carbon dioxide cyclo ligase, EC 6.3.3.3
   ATP + CO2 + 7,8-Diaminononanoate → 3 H+ + ADP + Phosphate + Dethiobiotin  (cytosol)
   Genes: Shewanella_baltica_A7_bc53__testmultiplegenomes.RAST.CDS.2949

6. pimelyl acyl carrier protein methyl ester hydrolase, EC 3.1.1.85
   H2O + O-[S-(6-methoxycarbonylhexanoyl)pantetheine-4'-phosphoryl]-L-serine(1-) residue ⇌ Methanol + 7-Hydroxy-7-oxoheptanoyl-[acyl-carrier protein]  (cytosol)
   Genes: Shewanella_baltica_A7_bc53__testmultiplegenomes.RAST.CDS.4690

Subsystem: Biotin metabolism